A KEGG organism pathway
Organism: Mycoplasmoides pneumoniae M129 (Prokaryotes > Bacteria > Mycoplasmatota > Mycoplasmoides)
Derived from the reference map by orthology, which does not show that the pathway is active here.

Reaction sequence 1 (genes listed for only part of it)
1) beta-D-Glucose 6-phosphate => D-Glucono-1,5-lactone 6-phosphate. Reaction R02736 or R10907. No gene is listed for this step.
2) D-Glucono-1,5-lactone 6-phosphate => 6-Phospho-D-gluconate. Reaction R02035. No gene is listed for this step.
3) 6-Phospho-D-gluconate => D-Ribulose 5-phosphate. Reaction R01528 or R10221. No gene is listed for this step.
4) D-Ribulose 5-phosphate <=> D-Xylulose 5-phosphate (R01529, EC 5.1.3.1). Catalysed by ribulose-phosphate 3-epimerase: cfxE (MPN_251).
5) From the product of step 3: D-Ribulose 5-phosphate <=> D-Ribose 5-phosphate. D-Ribose 5-phosphate <=> D-Ribulose 5-phosphate (R01056, EC 5.3.1.6). Catalysed by ribose 5-phosphate isomerase B: lacA (MPN_595).
6) D-Ribose 5-phosphate + D-Xylulose 5-phosphate <=> Sedoheptulose 7-phosphate + D-Glyceraldehyde 3-phosphate. Sedoheptulose 7-phosphate + D-Glyceraldehyde 3-phosphate <=> D-Ribose 5-phosphate + D-Xylulose 5-phosphate (R01641, EC 2.2.1.1). Catalysed by transketolase: tklB (MPN_082).
7) Sedoheptulose 7-phosphate + D-Glyceraldehyde 3-phosphate <=> D-Erythrose 4-phosphate + D-Fructose 6-phosphate. Reaction R08575. No gene is listed for this step.
8) D-Erythrose 4-phosphate + D-Xylulose 5-phosphate <=> D-Fructose 6-phosphate + D-Glyceraldehyde 3-phosphate. D-Fructose 6-phosphate + D-Glyceraldehyde 3-phosphate <=> D-Erythrose 4-phosphate + D-Xylulose 5-phosphate (R01067, EC 2.2.1.1). Catalysed by transketolase: tklB.
9) D-Fructose 6-phosphate <=> alpha-D-Glucose 6-phosphate. alpha-D-Glucose 6-phosphate <=> D-Fructose 6-phosphate (R13199, EC 5.3.1.9). Catalysed by glucose-6-phosphate isomerase: pgiB (MPN_250).
10) alpha-D-Glucose 6-phosphate <=> beta-D-Glucose 6-phosphate (R02739, EC 5.3.1.9). Catalysed by glucose-6-phosphate isomerase: pgiB.

Reaction sequence 2 (genes listed for only part of it)
1) D-Ribulose 5-phosphate + Formaldehyde <=> D-arabino-Hex-3-ulose 6-phosphate. Reaction R05338. No gene is listed for this step.
2) D-arabino-Hex-3-ulose 6-phosphate <=> D-Fructose 6-phosphate. Reaction R05339. No gene is listed for this step.
3) D-Fructose 6-phosphate => D-Fructose 1,6-bisphosphate. ATP + D-Fructose 6-phosphate <=> ADP + D-Fructose 1,6-bisphosphate (R00756, EC 2.7.1.11). Catalysed by 6-phosphofructokinase 1: pfk (MPN_302).
4) D-Fructose 1,6-bisphosphate <=> D-Glyceraldehyde 3-phosphate. D-Fructose 1,6-bisphosphate <=> Glycerone phosphate + D-Glyceraldehyde 3-phosphate (R01068, EC 4.1.2.13). Catalysed by fructose-bisphosphate aldolase, class II: tsr (MPN_025).

Further reactions
  D-Ribose 5-phosphate <=> 5-Phospho-alpha-D-ribose 1-diphosphate. ATP + D-Ribose 5-phosphate <=> AMP + 5-Phospho-alpha-D-ribose 1-diphosphate (R01049, EC 2.7.6.1). Catalysed by ribose-phosphate pyrophosphokinase: prs (MPN_073).
  alpha-D-Glucose 6-phosphate <=> beta-D-Fructose 6-phosphate (R02740, EC 5.3.1.9). Catalysed by glucose-6-phosphate isomerase: pgiB.
  2-Deoxy-D-ribose 5-phosphate <=> D-Glyceraldehyde 3-phosphate. 2-Deoxy-D-ribose 5-phosphate <=> D-Glyceraldehyde 3-phosphate + Acetaldehyde (R01066, EC 4.1.2.4). Catalysed by deoxyribose-phosphate aldolase: deoC (MPN_063).

Name of this pathway: Pentose phosphate pathway - Mycoplasmoides pneumoniae M129
KEGG pathway mpn00030
Class: Metabolism > Carbohydrate metabolism

Modules complete in this genome
  PRPP biosynthesis, ribose-5P => PRPP (M00005)
